One subsystem of AGORA2 Escherichia coli Jurua 18 11, a genome-scale metabolic model of Escherichia coli Jurua 18 11, version 2.01: 36 reactions and 67 genes.

- H2O + Salicin 6-phosphate => 2-(Hydroxymethyl)phenol + D-Glucose 6-phosphate in the cytosol. 6-phospho-beta-glucosidase (EC 3.2.1.86), encoded by ECJURUA1811_RS19395 or WP_000012618.1 or ECJURUA1811_RS15915 or WP_001363803.1 or ECJURUA1811_RS21010 or WP_000643227.1 or WP_000078722.1 or WP_001363571.1.
- D-Glucose 6-phosphate <=> beta-D-glucose 6-phosphate in the cytosol. alpha-D-Glucose 6-phosphate ketol-isomerase (EC 5.3.1.9), encoded by WP_000789985.1 or ECJURUA1811_RS22680.
- beta-D-glucose 6-phosphate <=> D-Fructose 6-phosphate in the cytosol. beta-D-Glucose 6-phosphate ketol-isomerase (EC 5.3.1.9), encoded by ECJURUA1811_RS22680 or WP_000789985.1.
- ATP + D-Fructose 6-phosphate => ADP + D-Fructose 1,6-bisphosphate + H+ in the cytosol. Phosphofructokinase (EC 2.7.1.11), encoded by 1115999.3.1857_23.peg or 1115999.3.4400_22.peg.
- D-Fructose 1,6-bisphosphate <=> Dihydroxyacetone phosphate + Glyceraldehyde 3-phosphate in the cytosol. Fructose-Bisphosphate Aldolase (EC 4.1.2.13), encoded by 1115999.3.2310_4.peg or 1115999.3.3192_5.peg.
- Dihydroxyacetone phosphate <=> Glyceraldehyde 3-phosphate in the cytosol. Triose-Phosphate Isomerase (EC 5.3.1.1), encoded by 1115999.3.4404_45.peg.
- Glyceraldehyde 3-phosphate + NAD+ + phosphate <=> 3-Phospho-D-glyceroyl phosphate + H+ + NADH in the cytosol. Glyceraldehyde-3-Phosphate Dehydrogenase (EC 1.2.1.12, 1.2.1.59), encoded by 1115999.3.1560_11.peg.
- 3-Phospho-D-glyceroyl phosphate + H2O => 3-Phospho-D-glycerate + H+ + phosphate in the cytosol. Acylphosphatase (EC 3.6.1.7), encoded by ECJURUA1811_RS05775.
- 3-Phospho-D-glycerate + ATP <=> 3-Phospho-D-glyceroyl phosphate + ADP in the cytosol. Phosphoglycerate Kinase (EC 2.7.2.3), encoded by 1115999.3.3193_30.peg.
- 3-Phospho-D-glyceroyl phosphate <=> 2,3-bisphosphonato-D-glycerate(5-) + H+ in the cytosol. Diphosphoglyceromutase (EC 5.4.2.4), encoded by ECJURUA1811_RS11270 or ECJURUA1811_RS11395.
- D-Glycerate 2-phosphate <=> 3-Phospho-D-glycerate in the cytosol. Phosphoglycerate Mutase (EC 5.4.2.1, 5.4.2.11, 5.4.2.12), encoded by 1115999.3.4036_34.peg or 1115999.3.4899_33.peg or 1115999.3.832_33.peg.
- D-Fructose 1,6-bisphosphate + H2O => D-Fructose 6-phosphate + phosphate in the cytosol. Fructose-Bisphosphatase (EC 3.1.3.11), encoded by 1115999.3.3202_10.peg or 1115999.3.4410_10.peg or 1115999.3.4739_8.peg.
- D-Glucose 6-phosphate <=> D-Fructose 6-phosphate in the cytosol. Glucose-6-Phosphate Isomerase (EC 5.3.1.9), encoded by 1115999.3.4519_27.peg.
- D-Glucose 1-phosphate <=> D-Glucose 6-phosphate in the cytosol. Phosphoglucomutase (EC 5.4.2.2, 5.4.2.5, 5.4.2.8), encoded by WP_000974363.1 or ECJURUA1811_RS03785.
- H2O + Salicin 6-phosphate => 2-(Hydroxymethyl)phenol + beta-D-glucose 6-phosphate in the cytosol. Salicin 6 phosphate glucohydrolase (EC 3.2.1.86), encoded by ECJURUA1811_RS14560 or (ECJURUA1811_RS15915 or ECJURUA1811_RS19395 or WP_000012618.1 or WP_001363803.1 or WP_000643227.1 or ECJURUA1811_RS21010 or WP_001363571.1 or WP_000078722.1) or (WP_000012618.1 or ECJURUA1811_RS19395 or ECJURUA1811_RS15915 or WP_001363803.1 or ECJURUA1811_RS21010 or WP_000643227.1 or WP_000078722.1 or WP_001363571.1).
- Arbutin 6-phosphate + H2O => D-Glucose 6-phosphate + Hydroquinone in the cytosol. Arbutin 6-phosphate glucohydrolase (EC 3.2.1.86), encoded by ECJURUA1811_RS21010 or WP_000643227.1 or WP_000078722.1 or WP_001363571.1 or WP_000012618.1 or ECJURUA1811_RS19395 or ECJURUA1811_RS15915 or WP_001363803.1.
- Arbutin 6-phosphate + H2O => beta-D-glucose 6-phosphate + Hydroquinone in the cytosol. Arbutin 6-phosphate glucohydrolase (EC 3.2.1.86), encoded by ECJURUA1811_RS14560 or (ECJURUA1811_RS21010 or WP_000643227.1 or WP_000078722.1 or WP_001363571.1 or WP_000012618.1 or ECJURUA1811_RS19395 or ECJURUA1811_RS15915 or WP_001363803.1) or (WP_000643227.1 or ECJURUA1811_RS21010 or WP_001363571.1 or WP_000078722.1 or ECJURUA1811_RS15915 or WP_000012618.1 or ECJURUA1811_RS19395 or WP_001363803.1).
- Ethanol + NAD+ <=> Acetaldehyde + H+ + NADH in the cytosol. alcohol dehydrogenase (ethanol) (EC 1.1.1.1, 1.1.1.71), encoded by (ECJURUA1811_RS23965 or WP_000855625.1 or ECJURUA1811_RS20060 or ECJURUA1811_RS07085 or ECJURUA1811_RS02120 or WP_000737352.1 or ECJURUA1811_RS08200) or (WP_000855625.1 or ECJURUA1811_RS20060 or ECJURUA1811_RS23965 or WP_000737352.1 or ECJURUA1811_RS08200 or ECJURUA1811_RS02120 or ECJURUA1811_RS07085).
- Acetaldehyde + H2O + NAD+ => Acetate + 2 H+ + NADH in the cytosol. Aldehyde Dehydrogenase (Acetaldehyde, NAD) (EC 1.2.1.3, 1.2.1.5), encoded by WP_000153502.1 or WP_001075711.1 or WP_000183978.1 or WP_000115944.1.
- Acetate + ATP + CoA => Acetyl-CoA + AMP + Diphosphate in the cytosol. Acetyl Coenzyme A Synthetase (EC 6.2.1.1), encoded by WP_000078209.1 or ECJURUA1811_RS22920.
- S-Acetyldihydrolipoamide + CoA <=> Acetyl-CoA + dihydrolipoamide in the cytosol. pyruvate dehydrogenase (dihydrolipoamide) reversible (EC 2.3.1.12), encoded by ECJURUA1811_RS00170.
- dihydrolipoamide + NAD+ => H+ + lipoamide + NADH in the cytosol. pyruvate dehydrogenase (dihydrolipoamide dehydrogenase) (EC 1.8.1.4), encoded by ECJURUA1811_RS00175 or ECJURUA1811_RS00175 or ECJURUA1811_RS02015.
- D-Glyceraldehyde + H2O + NAD+ => D-glycerate + 2 H+ + NADH in the cytosol. aldehyde dehydrogenase D glyceraldehyde NAD, encoded by WP_000153502.1 or WP_001075711.1 or WP_000115944.1 or WP_000183978.1.
- 6-Phospho-beta-D-glucosyl-(1,4)-D-glucose + H2O => D-Glucose 6-phosphate + D-glucose in the cytosol. 6-phospho-beta-glucosidase (EC 3.2.1.86), encoded by (ECJURUA1811_RS21010 or WP_000643227.1 or WP_000078722.1 or WP_001363571.1 or ECJURUA1811_RS19395 or WP_000012618.1 or ECJURUA1811_RS15915 or WP_001363803.1) or (WP_000078722.1 or WP_001363571.1 or WP_000643227.1 or ECJURUA1811_RS21010 or WP_001363803.1 or WP_000012618.1 or ECJURUA1811_RS19395 or ECJURUA1811_RS15915).
- beta D-glucose <=> D-glucose in the cytosol. aldose 1-epimerase (glucose), reversible (EC 5.1.3.3), encoded by (WP_001167553.1 or ECJURUA1811_RS04125) or ECJURUA1811_RS04140.
- ATP + D-glucose => ADP + D-Glucose 6-phosphate + H+ in the cytosol. Hexokinase (D-Glucose:ATP) (EC 2.7.1.1, 2.7.1.2), encoded by ECJURUA1811_RS13050 or WP_000170346.1.
- D-Glycerate 2-phosphate <=> H2O + Phosphoenolpyruvate in the cytosol. Enolase (EC 4.2.1.11), encoded by 1115999.3.2973_3.peg.
- ADP + H+ + Phosphoenolpyruvate => ATP + Pyruvate in the cytosol. Pyruvate Kinase (EC 2.7.1.40), encoded by 1115999.3.1771_36.peg or 1115999.3.1995_36.peg.
- L-lactate + NAD+ <=> H+ + NADH + Pyruvate in the cytosol. L-Lactate Dehydrogenase (EC 1.1.1.27), encoded by ECJURUA1811_RS20175 or ECJURUA1811_RS20175.
- ATP + H2O + Pyruvate => AMP + 2 H+ + Phosphoenolpyruvate + phosphate in the cytosol. phosphoenolpyruvate synthase (EC 2.7.9.2), encoded by WP_000069364.1 or ECJURUA1811_RS09065.
- ATP + D-Fructose 1-phosphate => ADP + D-Fructose 1,6-bisphosphate + H+ in the cytosol. fructose-1-phosphate kinase (EC 2.7.1.56), encoded by ((ECJURUA1811_RS12005 or WP_000091263.1) and unknown gene) or (ECJURUA1811_RS04130 or WP_000053415.1).
- D-Glucose 1-phosphate + H2O => D-glucose + phosphate in the cytosol. Glucose-1-phosphatase, irreversible, encoded by ECJURUA1811_RS05950.
- ATP + D-Glucose 1-phosphate + H+ => ADP alpha-D-glucoside(2-) + Diphosphate in the cytosol. glucose-1-phosphate adenylyltransferase (EC 2.7.7.27), encoded by (ECJURUA1811_RS18645 or WP_000253975.1) and unknown gene.
- ATP + beta D-glucose => ADP + beta-D-glucose 6-phosphate + H+ in the cytosol. ATPD-glucose 6-phosphotransferase (EC 2.7.1.1), encoded by ECJURUA1811_RS13050 or WP_000170346.1.
- 3-Phospho-D-erythronate <=> H2O + Phosphoenol-4-deoxy-3-tetrulosonate in the cytosol. 3-Phospho-D-erythronate hydro-lyase, encoded by ECJURUA1811_RS12485 or WP_001255632.1.
- ATP + D-Tagatose 6-phosphate => ADP + H+ + D-Tagatose 1,6-biphosphate in the cytosol. Phosphofructokinase (EC 2.7.1.11), encoded by (unknown gene and (WP_000091263.1 or ECJURUA1811_RS12005)) or ECJURUA1811_RS22025 or (WP_000053415.1 or ECJURUA1811_RS04130).

Genes: ECJURUA1811_RS19395, WP_000012618.1, ECJURUA1811_RS15915, WP_001363803.1, ECJURUA1811_RS21010, WP_000643227.1, WP_000078722.1, WP_001363571.1, ECJURUA1811_RS14560, WP_000078209.1, ECJURUA1811_RS22920, ECJURUA1811_RS05775, ECJURUA1811_RS23965, WP_000855625.1, ECJURUA1811_RS20060, ECJURUA1811_RS07085, ECJURUA1811_RS02120, WP_000737352.1, ECJURUA1811_RS08200, WP_000153502.1, WP_001075711.1, WP_000183978.1, WP_000115944.1, ECJURUA1811_RS11270, ECJURUA1811_RS11395, 1115999.3.2973_3.peg, 1115999.3.2310_4.peg, 1115999.3.3192_5.peg, 1115999.3.3202_10.peg, 1115999.3.4410_10.peg, 1115999.3.4739_8.peg, ECJURUA1811_RS12005, WP_000091263.1, ECJURUA1811_RS04130, WP_000053415.1, ECJURUA1811_RS05950, WP_000789985.1, ECJURUA1811_RS22680, WP_001167553.1, ECJURUA1811_RS04125, ECJURUA1811_RS04140, 1115999.3.1560_11.peg, ECJURUA1811_RS18645, WP_000253975.1, ECJURUA1811_RS13050, WP_000170346.1, ECJURUA1811_RS20175, ECJURUA1811_RS00170, ECJURUA1811_RS00175, ECJURUA1811_RS02015, ECJURUA1811_RS12485, WP_001255632.1, 1115999.3.1857_23.peg, 1115999.3.4400_22.peg, ECJURUA1811_RS22025, 1115999.3.4519_27.peg, 1115999.3.3193_30.peg, 1115999.3.4036_34.peg, 1115999.3.4899_33.peg, 1115999.3.832_33.peg, WP_000974363.1, ECJURUA1811_RS03785, WP_000069364.1, ECJURUA1811_RS09065, 1115999.3.1771_36.peg, 1115999.3.1995_36.peg, 1115999.3.4404_45.peg

Subsystem: Glycolysis/gluconeogenesis